Glyoxylate and dicarboxylate metabolism - Bacillus sp. BD59S
KEGG pathway babd00630
Organism: Bacillus sp. BD59S (Prokaryotes > Bacteria > Bacilli > Bacillus)
Projected from a reference pathway through KEGG orthologs, so not all of it need apply to this organism.
Only part of this genome's gene assignments is listed here.
Class: Metabolism > Carbohydrate metabolism

Glyoxylate cycle (module M00012, complete in this genome):
1) Acetyl-CoA + Oxaloacetate <=> Citrate. Citrate + CoA <=> Acetyl-CoA + H2O + Oxaloacetate (R00351, EC 2.3.3.1, 2.3.3.5). Catalysed by citrate synthase: mmgD (EKQ63_12745); 2-methylcitrate synthase: citZ (EKQ63_24435).
2) Citrate <=> cis-Aconitate. Reaction R01325.
3) cis-Aconitate <=> Isocitrate. Reaction R01900.
4) Isocitrate => Glyoxylate. Isocitrate <=> Succinate + Glyoxylate (R00479, EC 4.1.3.1). Catalysed by isocitrate/methylisocitrate lyase: aceA (EKQ63_07300).
5) Acetyl-CoA + Glyoxylate => (S)-Malate. Reaction R00472 or R00473 then R10612.
6) (S)-Malate <=> Oxaloacetate. (S)-Malate + NAD+ <=> Oxaloacetate + NADH + H+ (R00342, EC 1.1.1.37). Catalysed by malate dehydrogenase: mdh (EKQ63_24425).

Further reactions:
- Glycolate + Oxygen <=> Glyoxylate + Hydrogen peroxide (R00475, EC 1.1.3.15). Catalysed by glycolate dehydrogenase FAD-linked subunit: glcD (EKQ63_08170).
- Glycine => L-Serine. 5,10-Methylenetetrahydrofolate + Glycine + H2O <=> Tetrahydrofolate + L-Serine (R00945, EC 2.1.2.1). Catalysed by glycine hydroxymethyltransferase: glyA (EKQ63_28040).
- Glycine => Ammonia. Glycine + Tetrahydrofolate + NAD+ <=> 5,10-Methylenetetrahydrofolate + Ammonia + CO2 + NADH + H+ (R01221, EC 1.4.1.27). Catalysed by dihydrolipoyl dehydrogenase: lpdA (EKQ63_14680), lpdA (EKQ63_21085), lpdA (EKQ63_22085); glycine cleavage system T protein (aminomethyltransferase): gcvT (EKQ63_22425); glycine cleavage system H protein: gcvH (EKQ63_26500).
- Glycolate => Glyoxylate. Glycolate + Acceptor <=> Glyoxylate + Reduced acceptor (R00476, EC 1.1.99.14). Catalysed by glycolate dehydrogenase FAD-linked subunit: glcD.
- L-Glutamate => L-Glutamine. ATP + L-Glutamate + Ammonia <=> ADP + Orthophosphate + L-Glutamine (R00253, EC 6.3.1.2). Catalysed by glutamine synthetase: glnA (EKQ63_19750).

Modules complete in this genome:
- Glyoxylate cycle (M00012)
